A KEGG organism pathway
Organism: Clostridium botulinum E3 (Prokaryotes > Bacteria > Clostridia > Clostridium)
The steps and any description are KEGG's general ones. This genome's genes are matched to them by orthology.

Reactions
  Hydrogen sulfide => L-Cysteine. O-Acetyl-L-serine + Hydrogen sulfide <=> L-Cysteine + Acetate (R00897, EC 2.5.1.47). Catalysed by cysteine synthase: CLH_1484, cysK (CLH_2828).
  Links Hydrogen sulfide and Sulfur. Hydrogen sulfide + NAD+ <=> Sulfur + NADH + H+ (R10419, EC 1.8.1.18). Catalysed by CoA-dependent NAD(P)H sulfur oxidoreductase: CLH_2781.
  Links Hydrogen sulfide and Sulfur. Hydrogen sulfide + NADP+ <=> Sulfur + NADPH + H+ (R10438, EC 1.8.1.18). Catalysed by CoA-dependent NAD(P)H sulfur oxidoreductase: CLH_2781.

Name of this pathway: Sulfur cycle - Clostridium botulinum E3
KEGG pathway cbt01320
Class: Pathway map

Modules complete in this genome
  Cysteine biosynthesis, serine => cysteine (M00021)
  Sulfur reduction, sulfur => sulfide (M00986)
